Cardiolipin Biosynthesis CL(i-12:0/a-13:0/i-12:0/i-12:0) (SMP0049560, PW050468)

Organism: Homo sapiens
Category: Disease

Description
Cardiolipin (CL) is an important component of the inner mitochondrial membrane where it constitutes about 20% of the total lipid composition. It is essential for the optimal function of numerous enzymes that are involved in mitochondrial energy metabolism. (Wikipedia) Cardiolipin biosynthesis occurs mainly in the mitochondria, but there also exists an alternative synthesis route for CDP-diacylglycerol that takes place in the endoplasmic reticulum. This second route may supplement this pathway. All membrane-localized enzymes are coloured dark green in the image. First, dihydroxyacetone phosphate (or glycerone phosphate) from glycolysis is used by the cytosolic enzyme glycerol-3-phosphate dehydrogenase [NAD(+)] to synthesize sn-glycerol 3-phosphate. Second, the mitochondrial outer membrane enzyme glycerol-3-phosphate acyltransferase esterifies an acyl-group to the sn-1 position of sn-glycerol 3-phosphate to form 1-acyl-sn-glycerol 3-phosphate (lysophosphatidic acid or LPA). Third, the enzyme 1-acyl-sn-glycerol-3-phosphate acyltransferase converts LPA into phosphatidic acid (PA or 1,2-diacyl-sn-glycerol 3-phosphate) by esterifying an acyl-group to the sn-2 position of the glycerol backbone. PA is then transferred to the inner mitochondrial membrane to continue cardiolipin synthesis. Fourth, magnesium-dependent phosphatidate cytidylyltransferase catalyzes the conversion of PA into CDP-diacylglycerol. Fifth, CDP-diacylglycerol--glycerol-3-phosphate 3-phosphatidyltransferase synthesizes phosphatidylglycerophosphate (PGP). Sixth, phosphatidylglycerophosphatase and protein-tyrosine phosphatase dephosphorylates PGP to form phosphatidylglycerol (PG). Last, cardiolipin synthase catalyzes the synthesis of cardiolipin by transferring a phosphatidyl group from a second CDP-diacylglycerol to PG. It requires a divalent metal cation cofactor. Newly synthesized cardiolipins undergo remodeling, a process carried out by the enzyme tafazzin. A mutated tafazzin gene disrupts this post-synthetic remodeling and causes Barth syndrome (BTHS), an X-linked human disease (PMID: 16973164). BTHS patients seem to lack acyl specificity and consequently, many potential cardiolipin species can exist (PMID: 16226238).

Reactions and transport
1. NADH + Dihydroxyacetone phosphate + Hydrogen Ion => NAD + Glycerol 3-phosphate; catalyst: Glycerol-3-phosphate dehydrogenase [NAD(+)], cytoplasmic (GPD1)
2. Isododecanoyl-CoA + Glycerol 3-phosphate => Coenzyme A + LPA(i-12:0/0:0); catalyst: Glycerol-3-phosphate acyltransferase 1, mitochondrial (GPAM)
3. LPA(i-12:0/0:0) + Anteisotridecanoyl-CoA => Coenzyme A + PA(i-12:0/a-13:0); catalyst: 1-acyl-sn-glycerol-3-phosphate acyltransferase epsilon (AGPAT5)
4. Cytidine triphosphate + PA(i-12:0/a-13:0) => CDP-DG(i-12:0/a-13:0) + Pyrophosphate; catalyst: Phosphatidate cytidylyltransferase 2 (CDS2); EC 2.7.7.41
5. CDP-DG(i-12:0/a-13:0) + Glycerol 3-phosphate => Cytidine monophosphate + PGP(i-12:0/a-13:0); catalyst: CDP-diacylglycerol--glycerol-3-phosphate 3-phosphatidyltransferase, mitochondrial (PGS1); EC 2.7.8.5
6. Water + PGP(i-12:0/a-13:0) => PG(i-12:0/a-13:0) + Phosphate; catalyst: Phosphatidylglycerophosphatase and protein-tyrosine phosphatase 1 (PTPMT1)
7. PG(i-12:0/a-13:0) + CDP-DG(i-12:0/i-12:0) => Cytidine monophosphate + CL(i-12:0/a-13:0/i-12:0/i-12:0); catalyst: Cardiolipin synthase (CRLS1)

Linked pathways
Glycolysis via Dihydroxyacetone phosphate

Proteins
Phosphatidate cytidylyltransferase 2 (CDS2, O95674); Cardiolipin synthase (CRLS1, Q9UJA2); CDP-diacylglycerol--glycerol-3-phosphate 3-phosphatidyltransferase, mitochondrial (PGS1, Q32NB8); Glycerol-3-phosphate acyltransferase 1, mitochondrial (GPAM, Q9HCL2); Glycerol-3-phosphate dehydrogenase [NAD(+)], cytoplasmic (GPD1, P21695); Phosphatidylglycerophosphatase and protein-tyrosine phosphatase 1 (PTPMT1, Q8WUK0); 1-acyl-sn-glycerol-3-phosphate acyltransferase epsilon (AGPAT5, Q9NUQ2)

Metabolites
Anteisotridecanoyl-CoA; CDP-DG(i-12:0/a-13:0); CDP-DG(i-12:0/i-12:0); CL(i-12:0/a-13:0/i-12:0/i-12:0); Coenzyme A; Cytidine monophosphate; Cytidine triphosphate; Dihydroxyacetone phosphate; Glycerol 3-phosphate; Hydrogen Ion; Isododecanoyl-CoA; LPA(i-12:0/0:0); NAD; NADH; PA(i-12:0/a-13:0); PG(i-12:0/a-13:0); PGP(i-12:0/a-13:0); Phosphate; Pyrophosphate; Water

References
PMID 16678169, PMID 21173190, PMID 22409430, PMID 18238778, PMID 16460752, PMID 24549054, PMID 7772607, PMID 14702039, PMID 17974005